# Cardiolipin Biosynthesis CL(10:0/i-16:0/i-18:0/20:0) (PW183528)

Organism: Homo sapiens
Category: Metabolic

## Description
Cardiolipin (CL) is an important component of the inner mitochondrial membrane where it constitutes about 20% of the total lipid composition. It is essential for the optimal function of numerous enzymes that are involved in mitochondrial energy metabolism (Wikipedia). Cardiolipin biosynthesis occurs mainly in the mitochondria, but there also exists an alternative synthesis route for CDP-diacylglycerol that takes place in the endoplasmic reticulum. This second route may supplement this pathway. All membrane-localized enzymes are coloured dark green in the image. First, dihydroxyacetone phosphate (or glycerone phosphate) from glycolysis is used by the cytosolic enzyme glycerol-3-phosphate dehydrogenase [NAD(+)] to synthesize sn-glycerol 3-phosphate. Second, the mitochondrial outer membrane enzyme glycerol-3-phosphate acyltransferase esterifies an acyl-group to the sn-1 position of sn-glycerol 3-phosphate to form 1-acyl-sn-glycerol 3-phosphate (lysophosphatidic acid or LPA). Third, the enzyme 1-acyl-sn-glycerol-3-phosphate acyltransferase converts LPA into phosphatidic acid (PA or 1,2-diacyl-sn-glycerol 3-phosphate) by esterifying an acyl-group to the sn-2 position of the glycerol backbone. PA is then transferred to the inner mitochondrial membrane to continue cardiolipin synthesis. Fourth, magnesium-dependent phosphatidate cytidylyltransferase catalyzes the conversion of PA into CDP-diacylglycerol. Fifth, CDP-diacylglycerol--glycerol-3-phosphate 3-phosphatidyltransferase synthesizes phosphatidylglycerophosphate (PGP). Sixth, phosphatidylglycerophosphatase and protein-tyrosine phosphatase dephosphorylates PGP to form phosphatidylglycerol (PG). Last, cardiolipin synthase catalyzes the synthesis of cardiolipin by transferring a phosphatidyl group from a second CDP-diacylglycerol to PG. It requires a divalent metal cation cofactor.

## References
PMID 16678169, PMID 21173190, PMID 22409430, PMID 16460752